Lipopolysaccharide biosynthesis in Streptococcus mutans NLML5
Subsystem of AGORA2 Streptococcus mutans NLML5, a genome-scale metabolic model of Streptococcus mutans NLML5, version 2.01. It holds 4 reactions and 6 genes.

1. glucosyltransferase III (LPS core synthesis) (GLCTR3), EC 2.4.1.-
   glucosyl-galactosyl-glucosyl-inner core oligosaccharide lipid A + UDPglucose -> glucosyl-glucosyl-galactosyl-glucosyl-inner core oligosaccharide lipid A + proton + UDP  (cytosol)
   Genes: SMU70_RS00310

2. Glucosyltransferase IV, reversible (GLCTR4r), EC 2.4.1.-
   hydrogenphosphate + Sucrose <-> D-Fructose + D-Glucose 1-phosphate  (cytosol)
   Genes: SMU70_RS06245 or WP_002286369.1

3. 3-deoxy-manno-octulosonate cytidylyltransferase (KDOCT2), EC 2.7.7.38
   CTP + 3-Deoxy-D-manno-2-octulosonate -> CMP-3-deoxy-D-manno-octulosonate + Diphosphate  (cytosol)
   Genes: SMU70_RS08020 or I6L88_RS00795

4. dTDP-4-dehydrorhamnose reductase, reversible (TDPDRRr), EC 1.1.1.133
   dTDP-4-dehydro-6-deoxy-L-mannose(2-) + proton + Nicotinamide adenine dinucleotide phosphate - reduced <-> dTDP-L-rhamnose + Nicotinamide adenine dinucleotide phosphate  (cytosol)
   Genes: SMU70_RS08625 or SMU70_RS08625